Citrate cycle (TCA cycle) in Lacticaseibacillus rhamnosus
Subsystem of Lactobacillus rhamnosus strain Lrh8 (Tjmoutinho/Lactobacillus), a genome-scale metabolic model of Lacticaseibacillus rhamnosus. It holds 3 reactions and 2 genes.
The model file names no subsystems; reactions are grouped by the subsystem or pathway that their identifiers have in BiGG, VMH, KEGG or MetaCyc, so a group may be only a fragment of its pathway.

1. (S)-malate hydro-lyase (fumarate-forming), EC 4.2.1.2
   L-Malate ⇌ H2O + Fumarate  (cytosol)
   Genes: 47715_._138_._peg_._39

2. 3-Carboxy-1-hydroxypropyl-ThPP:lipoamde, EC 1.2.4.2
   Lipoamide + 3-Carboxy-1-hydroxypropyl-ThPP ⇌ TPP + S-Succinyldihydrolipoamide  (cytosol)
   Genes: 47715_._138_._peg_._1895

3. 2-Oxoglutarate:Thiamin diphosphate 2-oxidoreductase(decarboxylating, EC 1.2.4.2
   2-Oxoglutarate + TPP + H+ → CO2 + 3-Carboxy-1-hydroxypropyl-ThPP  (cytosol)
   Genes: 47715_._138_._peg_._1895

Genes: 47715_._138_._peg_._1895, 47715_._138_._peg_._39